Pathway: RNA polymerase - Bifidobacterium animalis subsp. lactis ATCC 27673
KEGG pathway banl03020
Organism: Bifidobacterium animalis subsp. lactis ATCC 27673 (Prokaryotes > Bacteria > Actinomycetota > Bifidobacterium)
Projected from a reference pathway through KEGG orthologs, so not all of it need apply to this organism.
Class: Genetic Information Processing > Transcription

Genes:
- rpoB (BLAC_06725): DNA-directed RNA polymerase subunit beta [K03043; EC 2.7.7.6]
- BLAC_06720: DNA-directed RNA polymerase subunit beta' [K03046; EC 2.7.7.6]
- BLAC_02045: DNA-directed RNA polymerase subunit alpha [K03040; EC 2.7.7.6]
- rpoZ (BLAC_03170): DNA-directed RNA polymerase subunit omega [K03060; EC 2.7.7.6]
